2-deoxy-D-ribose degradation I in Faecalibacterium taiwanense
Subsystem of faecalibacterium_taiwanense (brovolia/bacmodel), a genome-scale metabolic model of Faecalibacterium taiwanense. It holds 3 reactions and 2 genes.

- deoxyribose-5-phosphate ⇌ Acetaldehyde + Glyceraldehyde3-phosphate in the cytosol. 2-deoxy-D-ribose-5-phosphate acetaldehyde-lyase (D-glyceraldehyde-3-phosphate-forming) (EC 4.1.2.4), encoded by scaffold1_size448814_46. KEGG R01066; MetaNetX MNXR97787.
- NAD + CoA + Acetaldehyde ⇌ H+ + NADH + Acetyl-CoA in the cytosol. acetaldehyde:NAD+ oxidoreductase (CoA-acetylating) (EC 1.2.1.10), encoded by scaffold4_size319973_190. KEGG R00228; MetaNetX MNXR95210.
- NAD + CoA + Butanal ⇌ H+ + NADH + Butyryl-CoA in the cytosol. butanal:NAD+ oxidoreductase (CoA-acylating) (EC 1.2.1.10), encoded by scaffold4_size319973_190. KEGG R01172; MetaNetX MNXR96320.